One subsystem of Phenylobacterium-zucineum (paromita98/RECONSTRUCTION-OF-GENOME-SCALE-METABOLIC-MODEL), a genome-scale metabolic model of Phenylobacterium zucineum: 26 reactions and 12 genes.

1. Acetyl-CoA:acetyl-CoA C-acetyltransferase, EC 2.3.1.9
   2 Acetyl-CoA ⇌ CoA + Acetoacetyl-CoA  (cytosol)
   Genes: NC_011144_1_1249111_1247864 or NC_011144_1_2245783_2244569 or NC_011144_1_2677146_2675965 or NC_011144_1_2871891_2870728 or NC_011144_1_3651534_3652730 or NC_011144_1_438655_439815 or NC_011144_1_840349_839177
   KEGG R00238; MetaNetX MNXR95194

2. (S)-3-Hydroxybutanoyl-CoA:NAD+ oxidoreductase, EC 1.1.1.35
   NAD + (S)-3-Hydroxybutyryl-CoA ⇌ H+ + NADH + Acetoacetyl-CoA  (cytosol)
   Genes: NC_011144_1_3649523_3651433
   KEGG R01975; MetaNetX MNXR100541

3. butanoyl-CoA:acetyl-CoA C-butanoyltransferase, EC 2.3.1.9, 2.3.1.16
   Acetyl-CoA + Butyryl-CoA ⇌ CoA + 3-Oxohexanoyl-CoA  (cytosol)
   Genes: NC_011144_1_3651537_3652730 or NC_011144_1_438649_439815
   KEGG R01177; MetaNetX MNXR95196

4. (S)-Hydroxyhexanoyl-CoA:NAD+ oxidoreductase, EC 1.1.1.35
   NAD + (S)-Hydroxyhexanoyl-CoA ⇌ H+ + NADH + 3-Oxohexanoyl-CoA  (cytosol)
   Genes: NC_011144_1_3649523_3651433
   KEGG R04748; MetaNetX MNXR100543

5. (S)-3-Hydroxyhexadecanoyl-CoA:NAD+ oxidoreductase, EC 1.1.1.35
   NAD + (S)-3-Hydroxyhexadecanoyl-CoA ⇌ H+ + NADH + 3-Oxopalmitoyl-CoA  (cytosol)
   Genes: NC_011144_1_3649523_3651433
   KEGG R04737; MetaNetX MNXR100548

6. (S)-3-Hydroxydodecanoyl-CoA:NAD+ oxidoreductase, EC 1.1.1.35
   NAD + (S)-3-Hydroxydodecanoyl-CoA ⇌ H+ + NADH + 3-Oxododecanoyl-CoA  (cytosol)
   Genes: NC_011144_1_3649523_3651433
   KEGG R04741; MetaNetX MNXR100546

7. (S)-Hydroxydecanoyl-CoA:NAD+ oxidoreductase, EC 1.1.1.35
   NAD + (S)-Hydroxydecanoyl-CoA ⇌ H+ + NADH + 3-Oxodecanoyl-CoA  (cytosol)
   Genes: NC_011144_1_3649523_3651433
   KEGG R04743; MetaNetX MNXR100545

8. (S)-Hydroxyoctanoyl-CoA:NAD+ oxidoreductase, EC 1.1.1.35
   NAD + (S)-Hydroxyoctanoyl-CoA ⇌ H+ + NADH + 3-Oxooctanoyl-CoA  (cytosol)
   Genes: NC_011144_1_3649523_3651433
   KEGG R04745; MetaNetX MNXR100544

9. 3alpha,7alpha,24-trihydroxy-5beta-cholestanoyl-CoA:NAD+ oxidoreductase, EC 1.1.1.35
   NAD + 3alpha,7alpha,24-Trihydroxy-5beta-cholestanoyl-CoA ⇌ H+ + NADH + 3alpha,7alpha-Dihydroxy-5beta-24-oxocholestanoyl-CoA  (cytosol)
   Genes: NC_011144_1_3649523_3651433
   KEGG R04810; MetaNetX MNXR109134

10. 3alpha,7alpha,12alpha,24-tetrahydroxy-5beta-cholestanoyl-CoA:NAD+ oxidoreductase, EC 1.1.1.35
   NAD + 3alpha,7alpha,12alpha,24-Tetrahydroxy-5beta-cholestanoyl-CoA ⇌ H+ + NADH + 3alpha,7alpha,12alpha-Trihydroxy-5beta-24-oxocholestanoyl-CoA  (cytosol)
   Genes: NC_011144_1_3649523_3651433
   KEGG R04812; MetaNetX MNXR109136

11. 3alpha,7alpha,12alpha,24-tetrahydroxy-5beta-cholestanoyl-CoA:NAD+ oxidoreductase, EC 1.1.1.35
   NAD + (24R,25R)-3alpha,7alpha,12alpha,24-Tetrahydroxy-5beta-cholestan-26- oyl-CoA ⇌ H+ + NADH + 3alpha,7alpha,12alpha-Trihydroxy-5beta-24-oxocholestanoyl-CoA  (cytosol)
   Genes: NC_011144_1_3649523_3651433

12. (3S)-3-Hydroxyacyl-CoA:NAD+ oxidoreductase, EC 1.1.1.35
   NAD + (Hydroxymethylphenyl)succinyl-CoA ⇌ H+ + NADH + Benzoylsuccinyl-CoA  (cytosol)
   Genes: NC_011144_1_3649523_3651433
   KEGG R05575; MetaNetX MNXR109693

13. ethylene oxide hydrolase, EC 3.3.2.10
   H2O + Ethylene oxide → 1,2-Ethanediol  (cytosol)
   Genes: NC_011144_1_1283360_1284310
   KEGG R05842; MetaNetX MNXR109878

14. (S)-3-hydroxyacyl-CoA:NAD+ oxidoreductase, EC 1.1.1.35
   H+ + NADH + 3-Oxoadipyl-CoA → NAD + (3S)-3-Hydroxyadipyl-CoA  (cytosol)
   Genes: NC_011144_1_3649523_3651433
   KEGG R06941; MetaNetX MNXR100555

15. 14,15-EET hydrolase, EC 3.3.2.10
   H2O + 14,15-EET ⇌ 14,15-DHET  (cytosol)
   Genes: NC_011144_1_1283360_1284310
   KEGG R07108; MetaNetX MNXR110816

16. 11,12-EET hydrolase, EC 3.3.2.10
   H2O + 11,12-EET ⇌ 11,12-DHET  (cytosol)
   Genes: NC_011144_1_1283360_1284310
   KEGG R07109; MetaNetX MNXR110817

17. 8,9-EET hydrolase, EC 3.3.2.10
   H2O + 8,9-EET ⇌ 8,9-DHET  (cytosol)
   Genes: NC_011144_1_1283360_1284310
   KEGG R07110; MetaNetX MNXR110818

18. 5,6-EET hydrolase, EC 3.3.2.10
   H2O + 5,6-EET ⇌ 5,6-DHET  (cytosol)
   Genes: NC_011144_1_1283360_1284310
   KEGG R07111; MetaNetX MNXR110819

19. (3S)-3-Hydroxyacyl-CoA:NAD+ oxidoreductase, EC 1.1.1.35
   NAD + (S)-3-Hydroxyacyl-CoA ⇌ H+ + NADH + 3-Oxoacyl-CoA  (cytosol)
   Genes: NC_011144_1_3649523_3651433
   KEGG R01778; MetaNetX MNXR100551

20. (S)-3-Hydroxytetradecanoyl-CoA:NAD+ oxidoreductase, EC 1.1.1.35
   H+ + NADH + 3-Oxotetradecanoyl-CoA → NAD + (S)-3-Hydroxytetradecanoyl-CoA  (cytosol)
   Genes: NC_011144_1_3649523_3651433
   KEGG R04739; MetaNetX MNXR100547

21. rxn07680, EC 1.1.1.35
   NAD + 3-Hydroxy-OPC8-CoA ⇌ H+ + NADH + 3-Oxo-OPC8-CoA  (cytosol)
   Genes: NC_011144_1_3649523_3651433
   KEGG R07890; MetaNetX MNXR111473

22. rxn07684, EC 1.1.1.35
   NAD + 3-Hydroxy-OPC6-CoA ⇌ H+ + NADH + 3-Oxo-OPC6-CoA  (cytosol)
   Genes: NC_011144_1_3649523_3651433
   KEGG R07894; MetaNetX MNXR111477

23. rxn07688, EC 1.1.1.35
   NAD + 3-Hydroxy-OPC4-CoA ⇌ H+ + NADH + 3-Oxo-OPC4-CoA  (cytosol)
   Genes: NC_011144_1_3649523_3651433
   KEGG R07898; MetaNetX MNXR111481

24. 3-hydroxy-5-methylhex-4-enoyl-CoA:NAD+ oxidoreductase, EC 1.1.1.35
   NAD + 3-Hydroxy-5-methylhex-4-enoyl-CoA ⇌ H+ + NADH + 5-Methyl-3-oxo-4-hexenoyl-CoA  (cytosol)
   Genes: NC_011144_1_3649523_3651433
   KEGG R08094; MetaNetX MNXR111673

25. 3-hydroxyacyl-CoA dehydrogenase (3-oxooctadecanoyl-CoA), EC 1.1.1.35
   NAD + (S)-3-Hydroxyoctadecanoyl-CoA → H+ + NADH + 3-Oxostearoyl-CoA  (cytosol)
   Genes: NC_011144_1_3649523_3651433

26. 3-Hydroxy-2-methylpropanoate:NAD+ oxidoreductase, EC 1.1.1.35
   NAD + (2R)-3-hydroxy-2-methylpropanoate ⇌ H+ + NADH + (2S)-2-methyl-3-oxopropanoate  (cytosol)
   Genes: NC_011144_1_3649523_3651433 or NC_011144_1_1883576_1882701

Genes: NC_011144_1_1249111_1247864, NC_011144_1_2245783_2244569, NC_011144_1_2677146_2675965, NC_011144_1_2871891_2870728, NC_011144_1_3651534_3652730, NC_011144_1_438655_439815, NC_011144_1_840349_839177, NC_011144_1_3651537_3652730, NC_011144_1_438649_439815, NC_011144_1_3649523_3651433, NC_011144_1_1283360_1284310, NC_011144_1_1883576_1882701

Subsystem: 2-methylpropene degradation